Escherichia coli (bioasp/precursor): dTDP-L-rhamnose biosynthesis
Organism: Escherichia coli
4 reactions.
The model file names no subsystems; reactions are grouped by the subsystem or pathway that their identifiers have in BiGG, VMH, KEGG or MetaCyc, so a group may be only a fragment of its pathway.

1. glucose-1-phosphate thymidylyltransferase
   α-D-glucose 1-phosphate + dTTP => dTDP-α-D-glucose  (NA)

2. dTDP-glucose 4,6-dehydratase
   dTDP-α-D-glucose => dTDP-4-dehydro-6-deoxy-D-glucose  (NA)

3. dTDP-4-dehydrorhamnose 3,5-epimerase
   dTDP-4-dehydro-6-deoxy-D-glucose => dTDP-4-dehydro-6-deoxy-L-mannose  (NA)

4. dTDP-4-dehydrorhamnose reductase
   dTDP-4-dehydro-6-deoxy-L-mannose => dTDP-α-L-rhamnose  (NA)